Metabolic pathways - Bacillus tequilensis (part 5 of 8)
KEGG pathway bteq01100
Organism: Bacillus tequilensis (Prokaryotes > Bacteria > Bacilli > Bacillus)
Projected from a reference pathway through KEGG orthologs, so not all of it need apply to this organism.
Only part of this genome's gene assignments is listed here.

[GABA (gamma-Aminobutyrate) shunt (module M00027, partly present)]
Step 3: Succinate semialdehyde <=> Succinate. Succinate semialdehyde + NAD+ + H2O <=> Succinate + NADH + H+ (R00713, EC 1.2.1.16). Catalysed by succinate-semialdehyde dehydrogenase / glutarate-semialdehyde dehydrogenase: G4P54_02145. Alternatively: Succinate semialdehyde + NADP+ + H2O <=> Succinate + NADPH + H+ (R00714, EC 1.2.1.16, 1.2.1.79). Catalysed by succinate-semialdehyde dehydrogenase / glutarate-semialdehyde dehydrogenase: G4P54_02145.

[Coenzyme M biosynthesis (module M00358, partly present)]
Step 1: Phosphoenolpyruvate <=> (2R)-O-Phospho-3-sulfolactate. (2R)-O-Phospho-3-sulfolactate <=> Sulfite + Phosphoenolpyruvate (R07476, EC 4.4.1.19). Catalysed by phosphosulfolactate synthase: G4P54_05790.
Step 2: (2R)-O-Phospho-3-sulfolactate <=> (2R)-3-Sulfolactate. (2R)-O-Phospho-3-sulfolactate + H2O <=> (2R)-3-Sulfolactate + Orthophosphate (R05789, EC 3.1.3.71). Catalysed by 2-phosphosulfolactate phosphatase: G4P54_05785.
Step 3: (2R)-3-Sulfolactate <=> 3-Sulfopyruvate. (2R)-3-Sulfolactate + NAD+ <=> 3-Sulfopyruvate + NADH + H+ (R07136, EC 1.1.1.37). Catalysed by malate dehydrogenase: mdh.
Step 4: 3-Sulfopyruvate <=> Sulfoacetaldehyde. Reaction R05774.
Step 5: Sulfoacetaldehyde <=> Coenzyme M. Reaction R09153.

[C1-unit interconversion, prokaryotes (module M00140, partly present)]
Step 1: Tetrahydrofolate <=> 5,10-Methylenetetrahydrofolate. 5,10-Methylenetetrahydrofolate + Glycine + H2O <=> Tetrahydrofolate + L-Serine (R00945, EC 2.1.2.1). Catalysed by glycine hydroxymethyltransferase: glyA (G4P54_19025).
Step 2: 5,10-Methylenetetrahydrofolate <=> 5,10-Methenyltetrahydrofolate. 5,10-Methylenetetrahydrofolate + NADP+ <=> 5,10-Methenyltetrahydrofolate + NADPH (R01220, EC 1.5.1.5). Catalysed by methylenetetrahydrofolate dehydrogenase (NADP+) / methenyltetrahydrofolate cyclohydrolase: folD (G4P54_12730).
Step 3: 5,10-Methenyltetrahydrofolate <=> 10-Formyltetrahydrofolate. 5,10-Methenyltetrahydrofolate + H2O <=> 10-Formyltetrahydrofolate + H+ (R01655, EC 3.5.4.9). Catalysed by methylenetetrahydrofolate dehydrogenase (NADP+) / methenyltetrahydrofolate cyclohydrolase: folD.
Step 4: 10-Formyltetrahydrofolate <=> Tetrahydrofolate. Reaction R00943.

[Isoleucine biosynthesis, pyruvate => 2-oxobutanoate (module M00535, partly present)]
Step 1: Pyruvate <=> (R)-2-Methylmalate. Reaction R07399.
Step 2: (R)-2-Methylmalate <=> 2-Methylmaleate. (R)-2-Methylmalate <=> 2-Methylmaleate + H2O (R03896, EC 4.2.1.35). Catalysed by 3-isopropylmalate/(R)-2-methylmalate dehydratase large subunit: leuC; 3-isopropylmalate/(R)-2-methylmalate dehydratase small subunit: leuD.
Step 3: 2-Methylmaleate <=> D-erythro-3-Methylmalate. 2-Methylmaleate + H2O <=> D-erythro-3-Methylmalate (R03898, EC 4.2.1.35). Catalysed by 3-isopropylmalate/(R)-2-methylmalate dehydratase large subunit: leuC; 3-isopropylmalate/(R)-2-methylmalate dehydratase small subunit: leuD.
Step 4: D-erythro-3-Methylmalate <=> 2-Oxobutanoate. 2-Oxobutanoate + CO2 + NADH + H+ <=> D-erythro-3-Methylmalate + NAD+ (R00994, EC 1.1.1.85). Catalysed by 3-isopropylmalate dehydrogenase: leuB.

[GABA biosynthesis, eukaryotes, putrescine => GABA (module M00135, partly present)]
Step 1: Putrescine <=> N-Acetylputrescine. Reaction R01156.
Step 2: N-Acetylputrescine <=> N4-Acetylaminobutanal. N-Acetylputrescine + H2O + Oxygen <=> N4-Acetylaminobutanal + Ammonia + Hydrogen peroxide (R04025, EC 1.4.3.4). Catalysed by monoamine oxidase: G4P54_10790.
Step 3: N4-Acetylaminobutanal <=> 4-Acetamidobutanoate. N4-Acetylaminobutanal + NAD+ + H2O <=> 4-Acetamidobutanoate + NADH + H+ (R05050, EC 1.2.1.3). Catalysed by aldehyde dehydrogenase (NAD+): dhaS (G4P54_11100), G4P54_19530, G4P54_19975, G4P54_20435.
Step 4: 4-Acetamidobutanoate <=> 4-Aminobutanoate. Reaction R01987.

[Acylglycerol degradation (module M00098, partly present)]
Step 1: Triacylglycerol <=> 1,2-Diacyl-sn-glycerol. Triacylglycerol + H2O <=> 1,2-Diacyl-sn-glycerol + Fatty acid (R02250, EC 3.1.1.3). Catalysed by triacylglycerol lipase: lipA (G4P54_01555), G4P54_10630, G4P54_10635.
Step 2: 1,2-Diacyl-sn-glycerol <=> 1-Acylglycerol. 1,2-Diacyl-sn-glycerol + H2O <=> 1-Acylglycerol + Fatty acid (R02687, EC 3.1.1.3). Catalysed by triacylglycerol lipase: lipA, G4P54_10630, G4P54_10635.
Step 3: 1-Acylglycerol <=> Glycerol. Reaction R01351.

[Glycogen degradation, glycogen => glucose-6P (module M00855, partly present)]
Step 1: Starch <=> D-Glucose 1-phosphate. Starch + Orthophosphate <=> Amylose + D-Glucose 1-phosphate (R02111, EC 2.4.1.1). Catalysed by glycogen phosphorylase: G4P54_15665; pullulanase: pulA (G4P54_15255).
Step 2: D-Glucose 1-phosphate <=> D-Glucose 6-phosphate (R08639, EC 5.4.2.2). Catalysed by phosphoglucomutase: pgcA (G4P54_04960).

[CDP-Abe biosynthesis, Glc-1P => CDP-Abe (module M01030, partly present)]
Step 1: D-Glucose 1-phosphate <=> CDP-glucose. CTP + D-Glucose 1-phosphate <=> Diphosphate + CDP-glucose (R00956, EC 2.7.7.33). Catalysed by glucose-1-phosphate cytidylyltransferase: G4P54_03840.
Step 2: CDP-glucose <=> CDP-4-dehydro-6-deoxy-D-glucose. CDP-glucose <=> CDP-4-dehydro-6-deoxy-D-glucose + H2O (R02426, EC 4.2.1.45). Catalysed by CDP-glucose 4,6-dehydratase: G4P54_03845.
Step 3: CDP-4-dehydro-6-deoxy-D-glucose <=> CDP-4-dehydro-3,6-dideoxy-D-glucose. Reaction R03391 or R03392.
Step 4: CDP-4-dehydro-3,6-dideoxy-D-glucose <=> CDP-abequose. Reaction R08711.

[Further reactions]
- Propanoyl-CoA <=> (S)-Methylmalonyl-CoA. ATP + Propanoyl-CoA + HCO3- <=> ADP + Orthophosphate + (S)-Methylmalonyl-CoA (R01859, EC 6.4.1.3). Catalysed by propionyl-CoA carboxylase beta subunit: G4P54_12520.
- (S)-Methylmalonyl-CoA <=> (R)-Methylmalonyl-CoA. (R)-Methylmalonyl-CoA <=> (S)-Methylmalonyl-CoA (R02765, EC 5.1.99.1). Catalysed by methylmalonyl-CoA/ethylmalonyl-CoA epimerase: mce (G4P54_12525).
- Catechol <=> 2-Hydroxymuconate semialdehyde. Catechol + Oxygen <=> 2-Hydroxymuconate semialdehyde (R00816, EC 1.13.11.2). Catalysed by catechol 2,3-dioxygenase: G4P54_04335.
- 2-Hydroxymuconate <=> gamma-Oxalocrotonate (R03966, EC 5.3.2.6). Catalysed by 4-oxalocrotonate tautomerase: G4P54_19360.
- 4-Methylcatechol <=> 2-Hydroxy-5-methyl-cis,cis-muconic semialdehyde. 4-Methylcatechol + Oxygen <=> 2-Hydroxy-5-methyl-cis,cis-muconic semialdehyde (R05295, EC 1.13.11.2). Catalysed by catechol 2,3-dioxygenase: G4P54_04335.
- 2-Hydroxy-5-methyl-cis,cis-muconate <=> 2-Oxo-5-methyl-cis-muconate (R05389, EC 5.3.2.6). Catalysed by 4-oxalocrotonate tautomerase: G4P54_19360.
- 3-Oxo-OPC8-CoA <=> OPC6-CoA. OPC6-CoA + Acetyl-CoA <=> CoA + 3-Oxo-OPC8-CoA (R07891, EC 2.3.1.16). Catalysed by acetyl-CoA acyltransferase: G4P54_16820.
- 3-Oxo-OPC6-CoA <=> OPC4-CoA. OPC4-CoA + Acetyl-CoA <=> CoA + 3-Oxo-OPC6-CoA (R07895, EC 2.3.1.16). Catalysed by acetyl-CoA acyltransferase: G4P54_16820.
- 3-Oxo-OPC4-CoA <=> (+)-7-Isojasmonic acid CoA. (+)-7-Isojasmonic acid CoA + Acetyl-CoA <=> CoA + 3-Oxo-OPC4-CoA (R07899, EC 2.3.1.16). Catalysed by acetyl-CoA acyltransferase: G4P54_16820.
- Pyruvate <=> Oxaloacetate. ATP + Pyruvate + HCO3- <=> ADP + Orthophosphate + Oxaloacetate (R00344, EC 6.4.1.1). Catalysed by pyruvate carboxylase: pyc (G4P54_07785).
- (2S)-Ethylmalonyl-CoA <=> (2R)-Ethylmalonyl-CoA (R09979, EC 5.1.99.1). Catalysed by methylmalonyl-CoA/ethylmalonyl-CoA epimerase: mce.
- 2-Oxoglutarate <=> L-Glutamate. L-Glutamate + NADP+ + H2O <=> 2-Oxoglutarate + Ammonia + NADPH + H+ (R00248, EC 1.4.1.13). Catalysed by glutamate synthase (NADPH) large chain: gltB (G4P54_10575); glutamate synthase (NADPH) small chain: gltD (G4P54_10570).
- D-Erythrose 4-phosphate + Glycerone phosphate <=> Sedoheptulose 1,7-bisphosphate. Sedoheptulose 1,7-bisphosphate <=> Glycerone phosphate + D-Erythrose 4-phosphate (R01829, EC 4.1.2.13). Catalysed by fructose-bisphosphate aldolase, class II: G4P54_19140.
- Geranylgeranyl diphosphate <=> Prephytoene diphosphate. 2 Geranylgeranyl diphosphate <=> Diphosphate + Prephytoene diphosphate (R02065, EC 2.5.1.32). Catalysed by 15-cis-phytoene synthase: G4P54_05725.
- Prephytoene diphosphate <=> 15-cis-Phytoene. Prephytoene diphosphate <=> Diphosphate + 15-cis-Phytoene (R04218, EC 2.5.1.32). Catalysed by 15-cis-phytoene synthase: G4P54_05725.
- trans-Anhydromevalonate 5-phosphate <=> Isopentenyl phosphate. trans-Anhydromevalonate 5-phosphate <=> Isopentenyl phosphate + CO2 (R12895, EC 4.1.1.126). Catalysed by flavin prenyltransferase: G4P54_02015.
- CTP + D-Ribitol 5-phosphate <=> CDP-ribitol. CTP + D-Ribitol 5-phosphate <=> Diphosphate + CDP-ribitol (R02921, EC 2.7.7.40). Catalysed by D-ribitol-5-phosphate cytidylyltransferase: G4P54_18370.
- 5-Aminopentanoate <=> 5-Oxopentanoate. 5-Aminopentanoate + 2-Oxoglutarate <=> 5-Oxopentanoate + L-Glutamate (R02274, EC 2.6.1.48). Catalysed by 4-aminobutyrate aminotransferase / (S)-3-amino-2-methylpropionate transaminase / 5-aminovalerate transaminase: gabT.
- 5-Oxopentanoate <=> Glutarate. 5-Oxopentanoate + NAD+ + H2O <=> Glutarate + NADH + H+ (R02401, EC 1.2.1.20). Catalysed by succinate-semialdehyde dehydrogenase / glutarate-semialdehyde dehydrogenase: G4P54_02145.
- L-Lysine <=> D-Lysine (R00460, EC 5.1.1.10). Catalysed by amino-acid racemase: G4P54_16545, G4P54_17685.
- Hydroxypyruvate <=> D-Glycerate. D-Glycerate + NAD+ <=> Hydroxypyruvate + NADH + H+ (R01388, EC 1.1.1.81). Catalysed by glyoxylate/hydroxypyruvate/2-ketogluconate reductase: G4P54_17815.
- D-Glycerate <=> 2-Phospho-D-glycerate. D-Glycerate + ATP <=> 2-Phospho-D-glycerate + ADP (R08572, EC 2.7.1.165). Catalysed by glycerate 2-kinase: G4P54_20510.
- Glycolate + Oxygen <=> Glyoxylate + Hydrogen peroxide (R00475, EC 1.1.3.15). Catalysed by glycolate dehydrogenase FAD-linked subunit: glcD (G4P54_14615); glycolate dehydrogenase iron-sulfur subunit: G4P54_14620.
- Hydroxypyruvate <=> D-Glycerate. D-Glycerate + NADP+ <=> Hydroxypyruvate + NADPH + H+ (R01392, EC 1.1.1.79, 1.1.1.81). Catalysed by glyoxylate/hydroxypyruvate/2-ketogluconate reductase: G4P54_17815.
- Uridine <=> alpha-D-Ribose 1-phosphate. Uridine + Orthophosphate <=> Uracil + alpha-D-Ribose 1-phosphate (R01876, EC 2.4.2.2). Catalysed by pyrimidine-nucleoside phosphorylase: G4P54_20275.
- 4-Hydroxy-3-polyprenylbenzoate <=> 2-Polyprenylphenol. 2-Polyprenylphenol + CO2 <=> 4-Hydroxy-3-polyprenylbenzoate (R04985, EC 4.1.1.98). Catalysed by flavin prenyltransferase: G4P54_02015.
- 2-Methoxy-6-all-trans-polyprenyl-1,4-benzoquinol <=> 5-Methoxy-2-methyl-3-(all-trans-polyprenyl)benzene-1,4-diol. S-Adenosyl-L-methionine + 2-Methoxy-6-all-trans-polyprenyl-1,4-benzoquinol <=> S-Adenosyl-L-homocysteine + 5-Methoxy-2-methyl-3-(all-trans-polyprenyl)benzene-1,4-diol (R09737, EC 2.1.1.201). Catalysed by demethylmenaquinone methyltransferase / 2-methoxy-6-polyprenyl-1,4-benzoquinol methylase: menG.
- UDP-glucose <=> UDP-glucuronate. UDP-glucose + H2O + 2 NAD+ <=> UDP-glucuronate + 2 NADH + 2 H+ (R00286, EC 1.1.1.22). Catalysed by UDPglucose 6-dehydrogenase: G4P54_15625, tuaD (G4P54_18280), uglF (G4P54_18630).
- Xylitol <=> D-Xylulose. Xylitol + NAD+ <=> D-Xylulose + NADH + H+ (R01896, EC 1.1.1.14). Catalysed by L-iditol 2-dehydrogenase: gutB (G4P54_03345).
- D-Xylulose <=> D-Xylulose 5-phosphate. ATP + D-Xylulose <=> ADP + D-Xylulose 5-phosphate (R01639, EC 2.7.1.17). Catalysed by xylulokinase: xylB (G4P54_10065).
- Cob(II)yrinate a,c diamide <=> Adenosyl cobyrinate a,c diamide. 2 ATP + 2 Cob(II)yrinate a,c diamide + [Reduced NADPH---hemoprotein reductase] <=> 2 Triphosphate + 2 Adenosyl cobyrinate a,c diamide + [Oxidized NADPH---hemoprotein reductase] (R12184, EC 2.5.1.17). Catalysed by cob(I)alamin adenosyltransferase: G4P54_16995.
- (3S)-3-Hydroxyadipyl-CoA <=> 3-Oxoadipyl-CoA. (3S)-3-Hydroxyadipyl-CoA + NAD+ <=> 3-Oxoadipyl-CoA + NADH + H+ (R06941, EC 1.1.1.157). Catalysed by 3-hydroxybutyryl-CoA dehydrogenase: G4P54_12645.
- 3-Oxoadipyl-CoA <=> Succinyl-CoA. Succinyl-CoA + Acetyl-CoA <=> CoA + 3-Oxoadipyl-CoA (R00829, EC 2.3.1.16). Catalysed by acetyl-CoA acyltransferase: G4P54_16820.
- D-Fructose 6-phosphate <=> D-Mannose 6-phosphate. D-Mannose 6-phosphate <=> D-Fructose 6-phosphate (R00772, EC 5.3.1.8). Catalysed by mannose-6-phosphate isomerase: manA (G4P54_03205), manA (G4P54_18395).
- Oxaloacetate <=> L-Aspartate. L-Aspartate + 2-Oxoglutarate <=> Oxaloacetate + L-Glutamate (R00355, EC 2.6.1.1). Catalysed by aspartate aminotransferase: aspB; aspartate aminotransferase: G4P54_05095.
- N-Acetyl-L-citrulline <=> L-Citrulline. N-Acetyl-L-citrulline + H2O <=> Acetate + L-Citrulline (R09107, EC 3.5.1.16). Catalysed by acetylornithine deacetylase: G4P54_11310.
- Anthraniloyl-CoA <=> 2-Methylquinolin-4-ol. Anthraniloyl-CoA + 2 Malonyl-CoA <=> 2-Methylquinolin-4-ol + 3 CO2 + 3 CoA (R12049, EC 2.3.1.-). Catalysed by acyl carrier protein: acpP (G4P54_08315).
- Indoleglycerol phosphate <=> Indole. Indoleglycerol phosphate <=> Indole + D-Glyceraldehyde 3-phosphate (R02340, EC 4.2.1.20). Catalysed by tryptophan synthase alpha chain: G4P54_11855; tryptophan synthase beta chain: trpB.
- Acetate <=> Acetyl-CoA. ATP + Acetate + CoA <=> AMP + Diphosphate + Acetyl-CoA (R00235, EC 6.2.1.1). Catalysed by acetyl-CoA synthetase: G4P54_15060, acsA (G4P54_15125).
- 5,10-Methylenetetrahydrofolate <=> 5-Methyltetrahydrofolate. 5-Methyltetrahydrofolate + NAD+ <=> 5,10-Methylenetetrahydrofolate + NADH + H+ (R07168, EC 1.5.1.54). Catalysed by methionine synthase / methylenetetrahydrofolate reductase (NADH): G4P54_05820.
- 2-Oxo-3-hydroxy-4-phosphobutanoate <=> O-Phospho-4-hydroxy-L-threonine. O-Phospho-4-hydroxy-L-threonine + 2-Oxoglutarate <=> 2-Oxo-3-hydroxy-4-phosphobutanoate + L-Glutamate (R05085, EC 2.6.1.52). Catalysed by phosphoserine aminotransferase: serC.
- L-4-Hydroxyphenylglycine + L-Arginine + L-Serine <=> Nocardicin G. 5 ATP + 3 L-4-Hydroxyphenylglycine + L-Arginine + L-Serine + H2O <=> 5 AMP + 5 Diphosphate + Nocardicin G + L-4-Hydroxyphenylglycyl-L-arginine (R10880). Catalysed by MbtH protein: G4P54_16290.
- Thiamin monophosphate <=> Thiamine. Thiamin monophosphate + H2O <=> Thiamine + Orthophosphate (R02135, EC 3.1.3.1, 3.1.3.100). Catalysed by alkaline phosphatase: phoB, G4P54_05010; ribosome biogenesis GTPase / thiamine phosphate phosphatase: rsgA (G4P54_08245).
- Thiamine <=> Thiamin diphosphate. ATP + Thiamine <=> AMP + Thiamin diphosphate (R00619, EC 2.7.6.2). Catalysed by thiamine pyrophosphokinase: G4P54_08255.
- 2-trans,6-trans-Farnesal <=> Farnesoic acid. 2-trans,6-trans-Farnesal + NAD+ + H2O <=> Farnesoic acid + NADH + H+ (R08146, EC 1.2.1.3). Catalysed by aldehyde dehydrogenase (NAD+): dhaS, G4P54_19530, G4P54_19975, G4P54_20435.
- Dethiobiotin <=> Biotin. Dethiobiotin + Sulfur donor + 2 S-Adenosyl-L-methionine + 2 e- + 2 H+ <=> Biotin + 2 L-Methionine + 2 5'-Deoxyadenosine (R01078, EC 2.8.1.6). Catalysed by biotin synthase: bioB (G4P54_15330).
- L-Threonine <=> 2-Oxobutanoate. L-Threonine <=> 2-Oxobutanoate + Ammonia (R00996, EC 4.3.1.19). Catalysed by threonine dehydratase: ilvA (G4P54_11420).
- 7,8-Dihydroneopterin 3'-triphosphate <=> 6-Pyruvoyltetrahydropterin. 7,8-Dihydroneopterin 3'-triphosphate <=> 6-Pyruvoyltetrahydropterin + Triphosphate (R04286, EC 4.2.3.12). Catalysed by 6-pyruvoyltetrahydropterin/6-carboxytetrahydropterin synthase: queD.
- Ammonia <=> L-Glutamine. ATP + L-Glutamate + Ammonia <=> ADP + Orthophosphate + L-Glutamine (R00253, EC 6.3.1.2). Catalysed by glutamine synthetase: glnA (G4P54_10000).
- UDP-2,4-bis(acetamido)-2,4,6-trideoxy-beta-L-altropyranose <=> 2,4-Bis(acetamido)-2,4,6-trideoxy-beta-L-altropyranose. UDP-2,4-bis(acetamido)-2,4,6-trideoxy-beta-L-altropyranose + H2O <=> 2,4-Bis(acetamido)-2,4,6-trideoxy-beta-L-altropyranose + UDP (R09834, EC 3.6.1.57). Catalysed by UDP-2,4-diacetamido-2,4,6-trideoxy-beta-L-altropyranose hydrolase: pseG (G4P54_18825).
- L-Arginine <=> L-Ornithine + Urea. L-Arginine + H2O <=> L-Ornithine + Urea (R00551, EC 3.5.3.1). Catalysed by arginase: rocF (G4P54_20615).
- L-Tyrosine <=> 3-(4-Hydroxyphenyl)pyruvate. L-Tyrosine + H2O + Oxygen <=> 3-(4-Hydroxyphenyl)pyruvate + Ammonia + Hydrogen peroxide (R00729, EC 1.4.3.2). Catalysed by L-amino-acid oxidase: G4P54_10790.
- Propanoyl-CoA <=> Propenoyl-CoA. Electron-transferring flavoprotein + Propanoyl-CoA <=> Reduced electron-transferring flavoprotein + Propenoyl-CoA (R04432, EC 1.3.8.1). Catalysed by butyryl-CoA dehydrogenase: acdA.
- 3-Oxopropanoate <=> Acetyl-CoA. 3-Oxopropanoate + CoA + NAD+ <=> Acetyl-CoA + CO2 + NADH + H+ (R00705, EC 1.2.1.18, 1.2.1.27). Catalysed by malonate-semialdehyde dehydrogenase (acetylating) / methylmalonate-semialdehyde dehydrogenase: G4P54_20375.
- 3-Oxopropanoate <=> Acetyl-CoA. 3-Oxopropanoate + CoA + NADP+ <=> Acetyl-CoA + CO2 + NADPH + H+ (R00706, EC 1.2.1.18). Catalysed by malonate-semialdehyde dehydrogenase (acetylating) / methylmalonate-semialdehyde dehydrogenase: G4P54_20375.
- O-Phospho-L-homoserine <=> L-Threonine. O-Phospho-L-homoserine + H2O <=> L-Threonine + Orthophosphate (R01466, EC 4.2.3.1). Catalysed by threonine synthase: G4P54_02795, G4P54_16435.
- Reduced FMN <=> FMN. Reduced FMN + NAD+ <=> FMN + NADH + H+ (R05705, EC 1.5.1.39). Catalysed by FMN reductase [NAD(P)H]: G4P54_02120.
- L-Ribulose 5-phosphate <=> D-Xylulose 5-phosphate (R05850, EC 5.1.3.4). Catalysed by L-ribulose-5-phosphate 4-epimerase: araD (G4P54_14670).
- Acetoacetate <=> (R)-3-Hydroxybutanoate. (R)-3-Hydroxybutanoate + NAD+ <=> Acetoacetate + NADH + H+ (R01361, EC 1.1.1.30). Catalysed by 3-hydroxybutyrate dehydrogenase: G4P54_20030.
- L-Serine <=> Pyruvate. L-Serine <=> Pyruvate + Ammonia (R00220, EC 4.3.1.17, 4.3.1.19). Catalysed by L-serine dehydratase: sdaAB (G4P54_08280), sdaAA (G4P54_08285); threonine dehydratase: ilvA.
- 3-Aminopropanal <=> beta-Alanine. 3-Aminopropanal + NAD+ + H2O <=> beta-Alanine + NADH + H+ (R00904, EC 1.2.1.3). Catalysed by aldehyde dehydrogenase (NAD+): dhaS, G4P54_19530, G4P54_19975, G4P54_20435.
- UDP-N-acetyl-alpha-D-glucosamine <=> UDP-N-acetyl-2-amino-2-deoxy-D-glucuronate. UDP-N-acetyl-alpha-D-glucosamine + 2 NAD+ + H2O <=> UDP-N-acetyl-2-amino-2-deoxy-D-glucuronate + 2 NADH + 2 H+ (R00421, EC 1.1.1.136). Catalysed by UDP-N-acetyl-D-glucosamine dehydrogenase: G4P54_17405.
- Decaprenol phosphate + UDP-N-acetyl-D-glucosamine <=> GlcNAc-pyrophosphoryldecaprenol. UDP-N-acetyl-D-glucosamine + Decaprenol phosphate <=> UMP + GlcNAc-pyrophosphoryldecaprenol (R12075, EC 2.7.8.35). Catalysed by UDP-GlcNAc:undecaprenyl-phosphate/decaprenyl-phosphate GlcNAc-1-phosphate transferase: G4P54_18255.
- GDP-4-dehydro-6-deoxy-D-mannose <=> GDP-4-amino-4,6-dideoxy-alpha-D-mannose. GDP-4-amino-4,6-dideoxy-alpha-D-mannose + 2-Oxoglutarate <=> GDP-4-dehydro-6-deoxy-D-mannose + L-Glutamate (R10460, EC 2.6.1.102). Catalysed by perosamine synthetase: G4P54_17390, pseC (G4P54_18815).
- 1D-myo-Inositol 3-phosphate <=> myo-Inositol. 1D-myo-Inositol 3-phosphate + H2O <=> myo-Inositol + Orthophosphate (R01187, EC 3.1.3.25). Catalysed by myo-inositol-1(or 4)-monophosphatase: G4P54_07680.
- 1-Acyl-sn-glycerol 3-phosphate <=> Phosphatidate. Phosphatidate + CoA <=> 1-Acyl-sn-glycerol 3-phosphate + Acyl-CoA (R02241, EC 2.3.1.51). Catalysed by 1-acyl-sn-glycerol-3-phosphate acyltransferase: G4P54_05075.
- [Lipoyl-carrier protein E2]-N6-octanoyl-L-lysine <=> Enzyme N6-(dihydrolipoyl)lysine. [Lipoyl-carrier protein E2]-N6-octanoyl-L-lysine + [Fe-S] cluster scaffold protein carrying a [4Fe-4S]2+ cluster + 2 S-Adenosyl-L-methionine + 2 Reduced [2Fe-2S] ferredoxin + 8 H+ <=> Enzyme N6-(dihydrolipoyl)lysine + [Fe-S] cluster scaffold protein + 2 Hydrogen sulfide + 4 Fe2+ + 2 L-Methionine + 2 5'-Deoxyadenosine + 2 Oxidized [2Fe-2S] ferredoxin (R12423, EC 2.8.1.8). Catalysed by lipoyl synthase: lipA.
- 2,5-Dioxopentanoate <=> 2-Oxoglutarate. 2,5-Dioxopentanoate + NADP+ + H2O <=> 2-Oxoglutarate + NADPH + H+ (R00264, EC 1.2.1.3). Catalysed by aldehyde dehydrogenase (NAD+): dhaS, G4P54_19530, G4P54_19975, G4P54_20435.
- alpha-D-Glucose 6-phosphate <=> D-Glucose 1-phosphate. D-Glucose 1-phosphate <=> alpha-D-Glucose 6-phosphate (R00959, EC 5.4.2.2). Catalysed by phosphoglucomutase: pgcA.
- L-Ornithine <=> D-Ornithine (R00672, EC 5.1.1.10). Catalysed by amino-acid racemase: G4P54_16545, G4P54_17685.
- L-Arogenate <=> L-Phenylalanine. L-Arogenate <=> L-Phenylalanine + H2O + CO2 (R00691, EC 4.2.1.51). Catalysed by prephenate dehydratase: pheA.
- L-Glutamate 5-semialdehyde <=> L-Glutamate. L-Glutamate 5-semialdehyde + NADP+ + H2O <=> L-Glutamate + NADPH + H+ (R13148, EC 1.2.1.88). Catalysed by 1-pyrroline-5-carboxylate dehydrogenase: pruA (G4P54_01815).
- Nitrate <=> Nitrite. Nitrate + Hydroquinone <=> Nitrite + Quinone + H2O (R09497, EC 1.7.5.1). Catalysed by nitrate reductase / nitrite oxidoreductase, alpha subunit: G4P54_19215; nitrate reductase / nitrite oxidoreductase, beta subunit: narH; nitrate reductase gamma subunit: narI.
- UDP-N-acetyl-alpha-D-glucosamine <=> UDP-N-acetyl-D-mannosamine (R00420, EC 5.1.3.14). Catalysed by UDP-N-acetylglucosamine 2-epimerase (non-hydrolysing): wecB (G4P54_18320).
- Hexadecanoic acid <=> Palmitoyl-CoA. ATP + Hexadecanoic acid + CoA <=> AMP + Palmitoyl-CoA + Diphosphate (R01280, EC 6.2.1.3). Catalysed by long-chain-fatty-acid---CoA ligase: G4P54_05450, lcfA (G4P54_14550).
- D-Ribose 5-phosphate <=> 5-Phospho-alpha-D-ribose 1-diphosphate. ATP + D-Ribose 5-phosphate <=> AMP + 5-Phospho-alpha-D-ribose 1-diphosphate (R01049, EC 2.7.6.1). Catalysed by ribose-phosphate pyrophosphokinase: G4P54_00315.
- D-Ribose 5-phosphate + D-Glyceraldehyde 3-phosphate + L-Glutamine <=> Pyridoxal phosphate. D-Ribose 5-phosphate + D-Glyceraldehyde 3-phosphate + L-Glutamine <=> Pyridoxal phosphate + L-Glutamate + 3 H2O + Orthophosphate (R10089, EC 4.3.3.6). Catalysed by pyridoxal 5'-phosphate synthase pdxS subunit: pdxS (G4P54_00080); pyridoxal 5'-phosphate synthase pdxT subunit: pdxT (G4P54_00085).
- 2-Oxoadipate <=> Glutaryl-CoA. 2-Oxoadipate + CoA + NAD+ <=> Glutaryl-CoA + CO2 + NADH + H+ (R01933, EC 1.2.1.-). Catalysed by dihydrolipoyl dehydrogenase: lpdA; 2-oxoglutarate dehydrogenase E2 component (dihydrolipoamide succinyltransferase): odhB.
- Malonyl-[acyl-carrier protein] + Hexadecanoyl-[acp] <=> 3-Oxostearoyl-[acp]. Hexadecanoyl-[acp] + Malonyl-[acyl-carrier protein] <=> 3-Oxostearoyl-[acp] + Acyl-carrier protein + CO2 (R07762, EC 2.3.1.179). Catalysed by 3-oxoacyl-[acyl-carrier-protein] synthase II: fabF.
- 3-Oxostearoyl-[acp] <=> (3R)-3-Hydroxyoctadecanoyl-[acyl-carrier protein]. 3-Oxostearoyl-[acp] + NADPH + H+ <=> (3R)-3-Hydroxyoctadecanoyl-[acyl-carrier protein] + NADP+ (R07763, EC 1.1.1.100). Catalysed by 3-oxoacyl-[acyl-carrier protein] reductase: G4P54_03100, fabG, G4P54_08790, G4P54_14995, G4P54_16865, G4P54_17235.
- (3R)-3-Hydroxyoctadecanoyl-[acyl-carrier protein] <=> (2E)-Octadecenoyl-[acp]. (3R)-3-Hydroxyoctadecanoyl-[acyl-carrier protein] <=> (2E)-Octadecenoyl-[acp] + H2O (R07764, EC 2.3.1.-, 4.2.1.-). Catalysed by 3-hydroxyacyl-[acyl-carrier-protein] dehydratase: G4P54_02210, fabZ.
- (2E)-Octadecenoyl-[acp] <=> Octadecanoyl-[acyl-carrier protein]. (2E)-Octadecenoyl-[acp] + NADH + H+ <=> Octadecanoyl-[acyl-carrier protein] + NAD+ (R07765, EC 1.3.1.9). Catalysed by enoyl-[acyl-carrier protein] reductase I: fabI.
- Octanoic acid <=> [Lipoyl-carrier protein E2]-N6-octanoyl-L-lysine. ATP + Octanoic acid + Lipoyl-carrier protein E2 <=> [Lipoyl-carrier protein E2]-N6-octanoyl-L-lysine + AMP + Diphosphate (R12429, EC 6.3.1.20). Catalysed by lipoate---protein ligase: G4P54_05440.
- Retinol <=> Retinal. Retinol + NAD+ <=> Retinal + NADH + H+ (R02124, EC 1.1.1.1). Catalysed by S-(hydroxymethyl)glutathione dehydrogenase / alcohol dehydrogenase: G4P54_01890, G4P54_06330; alcohol dehydrogenase, propanol-preferring: adhP (G4P54_10795).
- CoA <=> Acyl-carrier protein. CoA + Apo-[acyl-carrier protein] <=> Adenosine 3',5'-bisphosphate + Acyl-carrier protein (R01625, EC 2.7.8.7, 2.7.8.-). Catalysed by holo-[acyl-carrier protein] synthase: G4P54_02525; 4'-phosphopantetheinyl transferase: G4P54_01985.
- Butanoyl-CoA <=> Acetoacetyl-CoA. Butanoyl-CoA + Acetoacetate <=> Butanoic acid + Acetoacetyl-CoA (R01365, EC 2.8.3.9). Catalysed by acetate CoA/acetoacetate CoA-transferase alpha subunit: G4P54_11320; acetate CoA/acetoacetate CoA-transferase beta subunit: G4P54_11315.
- Acetoacetyl-CoA <=> Acetoacetate. Succinyl-CoA + Acetoacetate <=> Succinate + Acetoacetyl-CoA (R00410, EC 2.8.3.5). Catalysed by 3-oxoacid CoA-transferase subunit A: G4P54_20040; 3-oxoacid CoA-transferase subunit B: G4P54_20035.
- Acetoacetyl-CoA <=> Acetoacetate. Acetoacetyl-CoA + Acetate <=> Acetoacetate + Acetyl-CoA (R01359, EC 2.8.3.8). Catalysed by acetate CoA/acetoacetate CoA-transferase alpha subunit: G4P54_11320; acetate CoA/acetoacetate CoA-transferase beta subunit: G4P54_11315.
- Acetoacetyl-CoA <=> (S)-3-Hydroxybutanoyl-CoA. (S)-3-Hydroxybutanoyl-CoA + NADP+ <=> Acetoacetyl-CoA + NADPH + H+ (R01976, EC 1.1.1.157). Catalysed by 3-hydroxybutyryl-CoA dehydrogenase: G4P54_12645.
- 3-Oxopropanoate <=> beta-Alanine. beta-Alanine + 2-Oxoglutarate <=> 3-Oxopropanoate + L-Glutamate (R00908, EC 2.6.1.19). Catalysed by 4-aminobutyrate aminotransferase / (S)-3-amino-2-methylpropionate transaminase / 5-aminovalerate transaminase: gabT.
- Propanoyl-CoA <=> Propanoyl phosphate. Propanoyl-CoA + Orthophosphate <=> Propanoyl phosphate + CoA (R00921, EC 2.3.1.8). Catalysed by phosphate acetyltransferase: pta.
- Propanoyl-CoA <=> 2-Methylacetoacetyl-CoA. Propanoyl-CoA + Acetyl-CoA <=> CoA + 2-Methylacetoacetyl-CoA (R00927, EC 2.3.1.16). Catalysed by acetyl-CoA acyltransferase: G4P54_16820.
- Propanoyl-CoA <=> Enzyme N6-(S-propyldihydrolipoyl)lysine. Propanoyl-CoA + Enzyme N6-(dihydrolipoyl)lysine <=> CoA + Enzyme N6-(S-propyldihydrolipoyl)lysine (R10998, EC 2.3.1.168). Catalysed by 2-oxoisovalerate dehydrogenase E2 component (dihydrolipoyl transacylase): G4P54_12580.
- Fumarate <=> L-Aspartate. L-Aspartate <=> Fumarate + Ammonia (R00490, EC 4.3.1.1). Catalysed by aspartate ammonia-lyase: aspA (G4P54_12340).
- L-Glutamate <=> L-Glutamine. L-Glutamine + H2O <=> L-Glutamate + Ammonia (R00256, EC 3.5.1.2, 6.3.5.5). Catalysed by glutaminase: G4P54_01435, glsA (G4P54_07770); carbamoyl-phosphate synthase large subunit: G4P54_05915, carB; carbamoyl-phosphate synthase small subunit: G4P54_05910, carA; phosphoribosylformylglycinamidine synthase subunit PurQ / glutaminase: purQ.
- 2-Oxoglutaramate <=> 2-Oxoglutarate. 2-Oxoglutaramate + H2O <=> 2-Oxoglutarate + Ammonia (R00269, EC 3.5.1.3). Catalysed by omega-amidase: G4P54_07120.
- L-Glutamate <=> D-Glutamate (R00260, EC 5.1.1.3). Catalysed by glutamate racemase: racE (G4P54_14470).
- 2-Oxoglutarate <=> L-Glutamate. 2 L-Glutamate + NADP+ <=> L-Glutamine + 2-Oxoglutarate + NADPH + H+ (R00114, EC 1.4.1.13). Catalysed by glutamate synthase (NADPH) large chain: gltB; glutamate synthase (NADPH) small chain: gltD.
- L-Glutamate <=> (S)-1-Pyrroline-5-carboxylate. (S)-1-Pyrroline-5-carboxylate + NAD+ + 2 H2O <=> L-Glutamate + NADH + H+ (R00707, EC 1.2.1.88). Catalysed by 1-pyrroline-5-carboxylate dehydrogenase: pruA.
- 2-Oxoglutarate <=> L-Glutamate. L-Glutamate + NAD+ + H2O <=> 2-Oxoglutarate + Ammonia + NADH + H+ (R00243, EC 1.4.1.2). Catalysed by glutamate dehydrogenase: gudB (G4P54_12030).
- Glyoxylate <=> Glycolate. Glycolate + NADP+ <=> Glyoxylate + NADPH + H+ (R00465, EC 1.1.1.79). Catalysed by glyoxylate/hydroxypyruvate/2-ketogluconate reductase: G4P54_17815.
- (4R)-4-Hydroxy-2-oxoglutarate <=> L-erythro-4-Hydroxyglutamate. L-erythro-4-Hydroxyglutamate + 2-Oxoglutarate <=> (4R)-4-Hydroxy-2-oxoglutarate + L-Glutamate (R05052, EC 2.6.1.1). Catalysed by aspartate aminotransferase: aspB; aspartate aminotransferase: G4P54_05095.
- L-erythro-4-Hydroxyglutamate <=> L-1-Pyrroline-3-hydroxy-5-carboxylate. L-1-Pyrroline-3-hydroxy-5-carboxylate + NAD+ + 2 H2O <=> L-erythro-4-Hydroxyglutamate + NADH + H+ (R04444, EC 1.2.1.88). Catalysed by 1-pyrroline-5-carboxylate dehydrogenase: pruA.
